One subsystem of AGORA 1.03 Paenibacillus alvei DSM 29, a genome-scale metabolic model of Paenibacillus alvei DSM 29: 175 reactions and 138 genes.

reaction | equation | compartment | EC | gene rule | PMID
Demand for ATP, Cytosolic | ATP + H2O → ADP + H+ + phosphate | cytosol | - | - | -
DNA replication | → DNA replication | cytosol | - | (g.25496.CDS.2546 or g.25496.CDS.2423) and (g.25496.CDS.1592 or g.25496.CDS.1968) and (g.25496.CDS.3955 or g.25496.CDS.6271 or g.25496.CDS.5759 or g.25496.CDS.1256 or g.25496.CDS.6306) and g.25496.CDS.1932 and g.25496.CDS.2641 and (g.25496.CDS.1954 or g.25496.CDS.636) and (g.25496.CDS.6530 or g.25496.CDS.6571 or g.25496.CDS.5684) and (g.25496.CDS.1420 or g.25496.CDS.1231) and g.25496.CDS.2455 and g.25496.CDS.1426 and g.25496.CDS.6510 and g.25496.CDS.2469 and g.25496.CDS.5075 and g.25496.CDS.3331 and g.25496.CDS.1333 and (g.25496.CDS.5183 or g.25496.CDS.5719 or g.25496.CDS.603) and (g.25496.CDS.2348 or g.25496.CDS.2068 or g.25496.CDS.2706) and (g.25496.CDS.3293 or g.25496.CDS.3610) and g.25496.CDS.2947 and (g.25496.CDS.6067 or g.25496.CDS.5306 or g.25496.CDS.5383) and g.25496.CDS.2374 and (g.25496.CDS.2525 or g.25496.CDS.1800) and (g.25496.CDS.5778 or g.25496.CDS.3536 or g.25496.CDS.3183) | -
Protein biosynthesis | → Protein biosynthesis | cytosol | - | g.25496.CDS.3464 and g.25496.CDS.3400 and g.25496.CDS.1958 and g.25496.CDS.5045 and g.25496.CDS.3814 and (g.25496.CDS.3878 or g.25496.CDS.1712) and g.25496.CDS.1827 and g.25496.CDS.2299 and g.25496.CDS.1079 and g.25496.CDS.3963 and g.25496.CDS.5263 and g.25496.CDS.1380 and g.25496.CDS.1180 and g.25496.CDS.2549 and unknown gene and (g.25496.CDS.5299 or g.25496.CDS.1480) and g.25496.CDS.1297 and g.25496.CDS.6462 and g.25496.CDS.3558 and (g.25496.CDS.2471 or g.25496.CDS.1307) and g.25496.CDS.1145 and g.25496.CDS.1174 and g.25496.CDS.1813 and g.25496.CDS.2165 and unknown gene and (g.25496.CDS.5424 or g.25496.CDS.5564 or g.25496.CDS.2499) and g.25496.CDS.3979 and g.25496.CDS.3599 and g.25496.CDS.1150 and g.25496.CDS.1201 and g.25496.CDS.1747 and g.25496.CDS.1739 and g.25496.CDS.3550 and g.25496.CDS.3278 and g.25496.CDS.6529 and (g.25496.CDS.3978 or g.25496.CDS.5567) and g.25496.CDS.3677 and g.25496.CDS.1136 and g.25496.CDS.1706 and g.25496.CDS.3778 and unknown gene and g.25496.CDS.1724 and g.25496.CDS.1914 and g.25496.CDS.1040 and g.25496.CDS.5149 and g.25496.CDS.1435 and g.25496.CDS.1611 and g.25496.CDS.1625 and g.25496.CDS.3828 and g.25496.CDS.1251 and g.25496.CDS.5811 and g.25496.CDS.1981 and (g.25496.CDS.3969 or g.25496.CDS.3365) and g.25496.CDS.1413 and g.25496.CDS.3913 and g.25496.CDS.3690 and g.25496.CDS.1780 and g.25496.CDS.5655 and g.25496.CDS.1740 and g.25496.CDS.5729 and g.25496.CDS.1110 and g.25496.CDS.1534 and g.25496.CDS.1404 and g.25496.CDS.1866 and g.25496.CDS.2705 and g.25496.CDS.1561 and g.25496.CDS.3090 and g.25496.CDS.3779 and g.25496.CDS.1519 and g.25496.CDS.1993 and g.25496.CDS.1890 and g.25496.CDS.1501 and g.25496.CDS.1577 and g.25496.CDS.1282 and g.25496.CDS.3627 and g.25496.CDS.1850 and g.25496.CDS.2136 | -
RNA transcription | → RNA transcription | cytosol | - | unknown gene and (g.25496.CDS.4132 or g.25496.CDS.5262 or g.25496.CDS.3052) and g.25496.CDS.1294 and g.25496.CDS.1360 and g.25496.CDS.2627 and g.25496.CDS.6852 and g.25496.CDS.1738 and g.25496.CDS.1934 and g.25496.CDS.6437 and g.25496.CDS.5300 and g.25496.CDS.1464 and g.25496.CDS.1229 and g.25496.CDS.6711 | -
Boundary reactions, cytosol, leaves the system: 5-Methylthio-D-ribose; L-homocysteine.
Boundary reactions, cytosol, both ways: 4,5-dihydroxy-2,3-pentanedione; Produced biomass; Peptidoglycan polymer (n-1 subunits).
Boundary reactions, extracellular space, both ways: 1,2-Diacyl-sn-glycerol (dioctadecanoyl, n-C18:0); meso-2,6-Diaminoheptanedioate; 2-Hydroxyphenylacetate; L-dopa; 3-methyl-2-oxopentanoate; 4-Aminobenzoate; 5-hydroxy-L-tryptophan; Citrate-Mg; L-cysteate(1-); acetate; acetaldehyde; N-acetyl-D-glucosamine; (R)-Acetoin; Adenosine; Adenosylcobalamin; 2-Oxoglutarate; L-alanine; L-alanyl-L-aspartate; L-alanyl-L-glutamine; L-alanyl-L-glutamate; L-alanylglycine; L-alanyl-L-histidine; L-alanyl-L-leucine; L-alanyl-L-threonine; L-arabinose; Arbutin; L-argininium(1+); Arsenobetaine; L-asparagine; L-aspartate(1-); butyrate; butanesulfonate; calcium(2+); Cob(I)alamin; Cob(II)alamin; Cadmium; L-cysteinylglycine; Choline; Choline sulfate; Citrate; Chloride; carbon dioxide; Co2+; L-Carnitine; chromate; cytosine; crotonobetaine; Cu2+; L-cysteine; Cytidine; 2-deoxyadenosine; Deoxycytidine; Deoxyguanosine; Deoxyinosine; dopaminium(1+); 2-deoxy-D-ribose; Deoxyuridine; etha; ethanesulfonate; ethanol; Fe2+; Fe3+; Ferrichrome; Formate; D-Fructose; Fumarate; D-Galactose; galactitol; D-Glucosamine; gamma-butyrobetaine; glycolaldehyde; D-glucose; L-glutamine; L-glutamate(1-); Glycine; Glycyl-L-asparagine; Glycyl-L-aspartate; glycine betaine; Glycerol; Glycerol 3-phosphate; Gly-Cys; Glycyl-L-glutamine; Glycyl-L-glutamate; Glycylleucine; Glycyl-L-methionine; Glycylphenylalanine; Glycylproline; Glycyl-L-tyrosine; Guanosine; Guanine; proton; Hydrogen; Water; Hydrogen sulfide; hexanesulfonate; Hg2+; L-histidine; histamium; Hypoxanthine; L-isoleucine; indole-3-acetate; Indole; Inosine; Isethionic acid; potassium; L-leucine; L-lysinium(1+); Maltose; Maltohexaose; maltotriose; D-Mannose; D-Methionine; L-methionine; L-methionyl-L-alanine; L-methionine-R-sulfoxide; L-Methionine Sulfoxide; magnesium; Mn2+; D-Mannitol; 3-(n-Morpholino)Propanesulfonic Acid; Menaquinone 7; methanesulfonate; Sodium; Nicotinate; Ammonium; O2; Ornithine; Lead; L-phenylalanine; Protoheme; hydrogenphosphate; propionate; Diphosphate; L-proline; Putrescine; Pyridoxamine; Pyridoxal; Pyridoxine; D-ribose; Salicin; D-glucitol; L-serine; sulfate; Spermidine; serotonin(1+); starch, structure 1 (1,6-{7[1,4-Glc], 4[1,4-Glc]}); starch, structure 2 (1,6-{2[1,4-Glc], [1,4-Glc]}); Succinate; Sucrose; sulfoacetate.
Boundary reactions, extracellular space, both ways: Taurine; Thiamin; L-threonine; Thymidine; Trehalose; L-tryptophan; tryptaminium; thiosulfate(2-); tyraminium; L-tyrosine; uracil; Uridine; L-valine; Xanthine; aldehydo-D-xylose; Zinc.

Genes: g.25496.CDS.2546, g.25496.CDS.2423, g.25496.CDS.1592, g.25496.CDS.1968, g.25496.CDS.3955, g.25496.CDS.6271, g.25496.CDS.5759, g.25496.CDS.1256, g.25496.CDS.6306, g.25496.CDS.1932, g.25496.CDS.2641, g.25496.CDS.1954, g.25496.CDS.636, g.25496.CDS.6530, g.25496.CDS.6571, g.25496.CDS.5684, g.25496.CDS.1420, g.25496.CDS.1231, g.25496.CDS.2455, g.25496.CDS.1426, g.25496.CDS.6510, g.25496.CDS.2469, g.25496.CDS.5075, g.25496.CDS.3331, g.25496.CDS.1333, g.25496.CDS.5183, g.25496.CDS.5719, g.25496.CDS.603, g.25496.CDS.2348, g.25496.CDS.2068, g.25496.CDS.2706, g.25496.CDS.3293, g.25496.CDS.3610, g.25496.CDS.2947, g.25496.CDS.6067, g.25496.CDS.5306, g.25496.CDS.5383, g.25496.CDS.2374, g.25496.CDS.2525, g.25496.CDS.1800, g.25496.CDS.5778, g.25496.CDS.3536, g.25496.CDS.3183, g.25496.CDS.3464, g.25496.CDS.3400, g.25496.CDS.1958, g.25496.CDS.5045, g.25496.CDS.3814, g.25496.CDS.3878, g.25496.CDS.1712, g.25496.CDS.1827, g.25496.CDS.2299, g.25496.CDS.1079, g.25496.CDS.3963, g.25496.CDS.5263, g.25496.CDS.1380, g.25496.CDS.1180, g.25496.CDS.2549, g.25496.CDS.5299, g.25496.CDS.1480, g.25496.CDS.1297, g.25496.CDS.6462, g.25496.CDS.3558, g.25496.CDS.2471, g.25496.CDS.1307, g.25496.CDS.1145, g.25496.CDS.1174, g.25496.CDS.1813, g.25496.CDS.2165, g.25496.CDS.5424, g.25496.CDS.5564, g.25496.CDS.2499, g.25496.CDS.3979, g.25496.CDS.3599, g.25496.CDS.1150, g.25496.CDS.1201, g.25496.CDS.1747, g.25496.CDS.1739, g.25496.CDS.3550, g.25496.CDS.3278, g.25496.CDS.6529, g.25496.CDS.3978, g.25496.CDS.5567, g.25496.CDS.3677, g.25496.CDS.1136, g.25496.CDS.1706, g.25496.CDS.3778, g.25496.CDS.1724, g.25496.CDS.1914, g.25496.CDS.1040, g.25496.CDS.5149, g.25496.CDS.1435, g.25496.CDS.1611, g.25496.CDS.1625, g.25496.CDS.3828, g.25496.CDS.1251, g.25496.CDS.5811, g.25496.CDS.1981, g.25496.CDS.3969, g.25496.CDS.3365, g.25496.CDS.1413, g.25496.CDS.3913, g.25496.CDS.3690, g.25496.CDS.1780, g.25496.CDS.5655, g.25496.CDS.1740, g.25496.CDS.5729, g.25496.CDS.1110, g.25496.CDS.1534, g.25496.CDS.1404, g.25496.CDS.1866, g.25496.CDS.2705, g.25496.CDS.1561, g.25496.CDS.3090, g.25496.CDS.3779, g.25496.CDS.1519, g.25496.CDS.1993, g.25496.CDS.1890, g.25496.CDS.1501, g.25496.CDS.1577, g.25496.CDS.1282, g.25496.CDS.3627, g.25496.CDS.1850, g.25496.CDS.2136, g.25496.CDS.4132, g.25496.CDS.5262, g.25496.CDS.3052, g.25496.CDS.1294, g.25496.CDS.1360, g.25496.CDS.2627, g.25496.CDS.6852, g.25496.CDS.1738, g.25496.CDS.1934, g.25496.CDS.6437, g.25496.CDS.5300, g.25496.CDS.1464, g.25496.CDS.1229, g.25496.CDS.6711

Subsystem: Exchange/demand reaction